Fructose and mannose metabolism in Lactiplantibacillus plantarum
Subsystem of Lactobacillus plantarum strain LP3 (Tjmoutinho/Lactobacillus), a genome-scale metabolic model of Lactiplantibacillus plantarum. It holds 9 reactions and 12 genes.
The model file names no subsystems; reactions are grouped by the subsystem or pathway that their identifiers have in BiGG, VMH, KEGG or MetaCyc, so a group may be only a fragment of its pathway.

1. D-sorbitol-6-phosphate:NAD 2-oxidoreductase, EC 1.1.1.140
   NAD + Sorbitol 6-phosphate ⇌ NADH + H+ + D-fructose-6-phosphate  (cytosol)
   Genes: (1590_._548_._peg_._3113 or 1590_._548_._peg_._3145) or (1590_._548_._peg_._3113 or 1590_._548_._peg_._3145)

2. ATP:6-deoxy-L-galactose 1-phosphotransferase, EC 2.7.1.52
   ATP + L-Fucose ⇌ ADP + H+ + L-Fucose 1-phosphate  (cytosol)
   Genes: 1590_._548_._peg_._1855

3. ATP:D-fructose 1-phosphotransferase, EC 2.7.1.3
   ATP + D-Fructose ⇌ ADP + H+ + D-fructose-1-phosphate  (cytosol)
   Genes: 1590_._548_._peg_._770

4. ATP:D-fructose-1-phosphate 6-phosphotransferase, EC 2.7.1.56
   ATP + D-fructose-1-phosphate ⇌ ADP + H+ + D-fructose-1,6-bisphosphate  (cytosol)
   Genes: 1590_._548_._peg_._1855 or 1590_._548_._peg_._3005

5. D-Fructose 1-phosphate D-glyceraldehyde-3-phosphate-lyase, EC 4.1.2.13
   D-fructose-1-phosphate ⇌ Glycerone-phosphate + D-Glyceraldehyde  (cytosol)
   Genes: 1590_._548_._peg_._298

6. L-Rhamnulose-1-phosphate lactaldehyde-lyase, EC 4.1.2.19
   L-Rhamnulose 1-phosphate ⇌ Glycerone-phosphate + L-Lactaldehyde  (cytosol)
   Genes: 1590_._548_._peg_._3084 or (1590_._548_._peg_._2311 or 1590_._548_._peg_._3056)

7. ATP:D-glyceraldehyde 3-phosphotransferase, EC 2.7.1.28
   ATP + D-Glyceraldehyde ⇌ ADP + H+ + Glyceraldehyde3-phosphate  (cytosol)
   Genes: 1590_._548_._peg_._2833

8. L-Rhamnose ketol-isomerase, EC 5.3.1.14
   L-Rhamnose ⇌ L-Rhamnulose  (cytosol)
   Genes: 1590_._548_._peg_._3085 or 1590_._548_._peg_._3085

9. ATP:L-rhamnulose 1-phosphotransferase, EC 2.7.1.5
   ATP + L-Rhamnulose ⇌ ADP + H+ + L-Rhamnulose 1-phosphate  (cytosol)
   Genes: 1590_._548_._peg_._3087

Genes: 1590_._548_._peg_._2833, 1590_._548_._peg_._1855, 1590_._548_._peg_._3005, 1590_._548_._peg_._3087, 1590_._548_._peg_._3113, 1590_._548_._peg_._3145, 1590_._548_._peg_._770, 1590_._548_._peg_._298, 1590_._548_._peg_._3085, 1590_._548_._peg_._3084, 1590_._548_._peg_._2311, 1590_._548_._peg_._3056